A KEGG organism pathway
Organism: Phocaeicola dorei HS1_L_3_B_079 (Prokaryotes > Bacteria > Bacteroidota > Phocaeicola)
The steps and any description are KEGG's general ones. This genome's genes are matched to them by orthology.

Reactions:
* D-Glucose 1-phosphate => dTDP-glucose. dTTP + D-Glucose 1-phosphate <=> Diphosphate + dTDP-glucose (R02328, EC 2.7.7.24). Catalysed by glucose-1-phosphate thymidylyltransferase: GV66_11415, GV66_12655, GV66_14265, GV66_21030.
* dTDP-glucose => dTDP-4-oxo-6-deoxy-D-glucose. dTDP-glucose <=> dTDP-4-oxo-6-deoxy-D-glucose + H2O (R06513, EC 4.2.1.46). Catalysed by dTDP-glucose 4,6-dehydratase: GV66_01675, GV66_11400, GV66_12670, GV66_14250.

Name of this pathway: Acarbose and validamycin biosynthesis - Phocaeicola dorei HS1_L_3_B_079
KEGG pathway bdh00525
Class: Metabolism > Biosynthesis of other secondary metabolites
